One subsystem of 2702.439 (emmamglass/bacterialvaginosis_interactions), a genome-scale metabolic model of Gardnerella vaginalis: 7 reactions and 6 genes.
The model file names no subsystems; reactions are grouped by the subsystem or pathway that their identifiers have in BiGG, VMH, KEGG or MetaCyc, so a group may be only a fragment of its pathway.
The model names genes by KEGG entries, such as gvh:HMPREF9231_0999. These are probably homologs, not this organism's own genes.

1. Hydroxyethylthiazole Kinase, EC 2.7.1.50
   4-Methyl-5--2-hydroxyethyl-thiazole + ATP <-> 4-Methyl-5--2-phosphoethyl-thiazole + ADP + H+  (cytosol)
   Genes: gvh:HMPREF9231_0999 or gvh:HMPREF9231_0090

2. glycine oxidase, EC 1.4.3.19
   Glycine -> Iminoglycine + 2 H+  (cytosol)
   Genes: gvg:HMPREF0421_20253

3. Hydroxymethylpyrimidine Kinase (Phosphorylating), EC 2.7.1.49
   Toxopyrimidine + ATP <-> ADP + H+ + 4-Amino-5-phosphomethyl-2-methylpyrimidine  (cytosol)
   Genes: gvg:HMPREF0421_20209

4. Hydroxymethylpyrimidine Phosphokinase, EC 2.7.4.7
   4-Amino-5-phosphomethyl-2-methylpyrimidine + ATP <-> 4-Amino-2-methyl-5-diphosphomethylpyrimidine + ADP  (cytosol)
   Genes: gvg:HMPREF0421_20209

5. Rxnqt-4191.D, EC 3.1.3.-, 3.1.3.100, 3.1.3.2
   Thiamine phosphate + H2O -> Thiamin + Phosphate + H+  (cytosol)
   Genes: psuu:Psuf_007680

6. Thiamine Pyrophosphokinase, EC 2.7.6.2
   ATP + Thiamin <-> AMP + TPP + H+  (cytosol)
   Genes: gvg:HMPREF0421_21167

7. Thiamin Diphosphate Phosphohydrolase, EC 3.6.1.15
   TPP + H2O <-> Phosphate + H+ + Thiamine phosphate  (cytosol)
   Genes: psuu:Psuf_007680

Genes: gvh:HMPREF9231_0999, gvh:HMPREF9231_0090, psuu:Psuf_007680, gvg:HMPREF0421_21167, gvg:HMPREF0421_20253, gvg:HMPREF0421_20209

Subsystem: Thiamine metabolism